Transport, periplasmatic in Escherichia coli DEC6C (part 2 of 6)
Subsystem of AGORA2 Escherichia coli DEC6C, a genome-scale metabolic model of Escherichia coli DEC6C, version 2.01. It holds 1154 reactions.

reaction | equation | compartment | EC | gene rule | PMID
Adenosylcobalamin diffusion extracellular to periplasm | Adenosylcobalamin [extracellular space] ⇌ Adenosylcobalamin [periplasm] | several | - | - | -
Adenosylcobalamin transport via ABC system, periplasmatic | Adenosylcobalamin [periplasm] + ATP [cytosol] + Water [cytosol] → Adenosylcobalamin [cytosol] + ADP [cytosol] + proton [cytosol] + hydrogenphosphate [cytosol] | several | - | - | -
Release of B12 by SIMPle Diffusion, periplasmatic | Adenosylcobalamin [cytosol] → Adenosylcobalamin [periplasm] | several | - | - | -
2-Oxoglutarate diffusion extracellular to periplasm | 2-Oxoglutarate [extracellular space] ⇌ 2-Oxoglutarate [periplasm] | several | - | - | -
2-oxoglutarate reversible transport via symport, periplasmatic | 2-Oxoglutarate [periplasm] + proton [periplasm] ⇌ 2-Oxoglutarate [cytosol] + proton [cytosol] | several | - | - | -
L-alanyl-L-aspartate diffusion extracellular to periplasm | L-alanyl-L-aspartate [extracellular space] ⇌ L-alanyl-L-aspartate [periplasm] | several | - | - | -
L-alanyl-L-aspartate transport via ABC system, periplasmatic | L-alanyl-L-aspartate [periplasm] + ATP [cytosol] + Water [cytosol] → ADP [cytosol] + L-alanyl-L-aspartate [cytosol] + proton [cytosol] + hydrogenphosphate [cytosol] | several | - | - | -
L-alanyl-L-glutamine diffusion extracellular to periplasm | L-alanyl-L-glutamine [extracellular space] ⇌ L-alanyl-L-glutamine [periplasm] | several | - | - | -
L-alanyl-L-glutamine transport via ABC system, periplasmatic | L-alanyl-L-glutamine [periplasm] + ATP [cytosol] + Water [cytosol] → ADP [cytosol] + L-alanyl-L-glutamine [cytosol] + proton [cytosol] + hydrogenphosphate [cytosol] | several | - | - | -
L-alanyl-L-glutamate diffusion extracellular to periplasm | L-alanyl-L-glutamate [extracellular space] ⇌ L-alanyl-L-glutamate [periplasm] | several | - | - | -
L-alanyl-L-glutamate transport via ABC system, periplasmatic | L-alanyl-L-glutamate [periplasm] + ATP [cytosol] + Water [cytosol] → ADP [cytosol] + L-alanyl-L-glutamate [cytosol] + proton [cytosol] + hydrogenphosphate [cytosol] | several | - | - | -
L-alanylglycine diffusion extracellular to periplasm | L-alanylglycine [extracellular space] ⇌ L-alanylglycine [periplasm] | several | - | - | -
L-alanylglycine transport via ABC system, periplasmatic | L-alanylglycine [periplasm] + ATP [cytosol] + Water [cytosol] → ADP [cytosol] + L-alanylglycine [cytosol] + proton [cytosol] + hydrogenphosphate [cytosol] | several | - | - | -
L-alanyl-L-histidine diffusion extracellular to periplasm | L-alanyl-L-histidine [extracellular space] ⇌ L-alanyl-L-histidine [periplasm] | several | - | - | -
L-alanyl-L-histidine transport via ABC system, periplasmatic | L-alanyl-L-histidine [periplasm] + ATP [cytosol] + Water [cytosol] → ADP [cytosol] + L-alanyl-L-histidine [cytosol] + proton [cytosol] + hydrogenphosphate [cytosol] | several | - | - | -
L-alanyl-L-leucine diffusion extracellular to periplasm | L-alanyl-L-leucine [extracellular space] ⇌ L-alanyl-L-leucine [periplasm] | several | - | - | -
L-alanyl-L-leucine transport via ABC system, periplasmatic | L-alanyl-L-leucine [periplasm] + ATP [cytosol] + Water [cytosol] → ADP [cytosol] + L-alanyl-L-leucine [cytosol] + proton [cytosol] + hydrogenphosphate [cytosol] | several | - | - | -
L-alanyl-L-threonine diffusion extracellular to periplasm | L-alanyl-L-threonine [extracellular space] ⇌ L-alanyl-L-threonine [periplasm] | several | - | - | -
L-alanyl-L-threonine transport via ABC system, periplasmatic | L-alanyl-L-threonine [periplasm] + ATP [cytosol] + Water [cytosol] → ADP [cytosol] + L-alanyl-L-threonine [cytosol] + proton [cytosol] + hydrogenphosphate [cytosol] | several | - | - | -
D-alanine diffusion extracellular to periplasm | D-alanine [extracellular space] ⇌ D-alanine [periplasm] | several | - | - | -
D-Alanine Transport via Proton Symport, periplasmatic | D-alanine [periplasm] + proton [periplasm] ⇌ D-alanine [cytosol] + proton [cytosol] | several | - | - | -
L-alanine diffusion extracellular to periplasm | L-alanine [extracellular space] ⇌ L-alanine [periplasm] | several | - | - | -
Transport of Alanine via Pat4, periplasmatic | L-alanine [periplasm] ⇌ L-alanine [cytosol] | several | - | - | -
L-alanine transport in via proton symport, periplasmatic | L-alanine [periplasm] + proton [periplasm] → L-alanine [cytosol] + proton [cytosol] | several | - | - | -
Allantoin diffusion extracellular to periplasm | Allantoin [extracellular space] ⇌ Allantoin [periplasm] | several | - | - | -
Allatoin transport in via proton symport, periplasmatic | Allantoin [periplasm] + proton [periplasm] ⇌ Allantoin [cytosol] + proton [cytosol] | several | - | - | -
4-Hydroxyalprazolam Glucuronide diffusion extracellular to periplasm | 4-Hydroxyalprazolam Glucuronide [extracellular space] ⇌ 4-Hydroxyalprazolam Glucuronide [periplasm] | several | - | - | -
Glucuronate transport in via proton symport 4-Hydroxyalprazolam Glucuronide, periplasmatic | 4-Hydroxyalprazolam Glucuronide [periplasm] + proton [periplasm] → 4-Hydroxyalprazolam Glucuronide [cytosol] + proton [cytosol] | several | - | - | -
beta-glucuronidase reaction product export 4-Hydroxyalprazolam, periplasmatic | 4-Hydroxyalprazolam [cytosol] → 4-Hydroxyalprazolam [periplasm] | several | - | - | -
4-Hydroxyalprazolam diffusion extracellular to periplasm | 4-Hydroxyalprazolam [extracellular space] ⇌ 4-Hydroxyalprazolam [periplasm] | several | - | - | -
Alpha-Hydroxyalprazolam Glucuronide diffusion extracellular to periplasm | Alpha-Hydroxyalprazolam Glucuronide [extracellular space] ⇌ Alpha-Hydroxyalprazolam Glucuronide [periplasm] | several | - | - | -
Glucuronate transport in via proton symport Alpha-Hydroxyalprazolam Glucuronide, periplasmatic | Alpha-Hydroxyalprazolam Glucuronide [periplasm] + proton [periplasm] → Alpha-Hydroxyalprazolam Glucuronide [cytosol] + proton [cytosol] | several | - | - | -
beta-glucuronidase reaction product export Alpha-Hydroxyalprazolam, periplasmatic | Alpha-Hydroxyalprazolam [cytosol] → Alpha-Hydroxyalprazolam [periplasm] | several | - | - | -
Alpha-Hydroxyalprazolam diffusion extracellular to periplasm | Alpha-Hydroxyalprazolam [extracellular space] ⇌ Alpha-Hydroxyalprazolam [periplasm] | several | - | - | -
Desmethylalfentanil Glucuronide (AM14 Glucuronide) diffusion extracellular to periplasm | Desmethylalfentanil Glucuronide (AM14 Glucuronide) [extracellular space] ⇌ Desmethylalfentanil Glucuronide (AM14 Glucuronide) [periplasm] | several | - | - | -
Glucuronate transport in via proton symport Desmethylalfentanil Glucuronide (AM14 Glucuronide), periplasmatic | Desmethylalfentanil Glucuronide (AM14 Glucuronide) [periplasm] + proton [periplasm] → Desmethylalfentanil Glucuronide (AM14 Glucuronide) [cytosol] + proton [cytosol] | several | - | - | -
beta-glucuronidase reaction product export Desmethylalfentanil (AM14), periplasmatic | Desmethylalfentanil (AM14) [cytosol] → Desmethylalfentanil (AM14) [periplasm] | several | - | - | -
Desmethylalfentanil (AM14) diffusion extracellular to periplasm | Desmethylalfentanil (AM14) [extracellular space] ⇌ Desmethylalfentanil (AM14) [periplasm] | several | - | - | -
beta-glucuronidase reaction product export AM1c (cyclosporine), periplasmatic | AM1c (cyclosporine) [cytosol] → AM1c (cyclosporine) [periplasm] | several | - | - | -
AM1c (cyclosporine) diffusion extracellular to periplasm | AM1c (cyclosporine) [extracellular space] ⇌ AM1c (cyclosporine) [periplasm] | several | - | - | -
AM1c-glucuronide (cyclosporine) diffusion extracellular to periplasm | AM1c-glucuronide (cyclosporine) [extracellular space] ⇌ AM1c-glucuronide (cyclosporine) [periplasm] | several | - | - | -
Glucuronate transport in via proton symport AM1c-glucuronide (cyclosporine), periplasmatic | AM1c-glucuronide (cyclosporine) [periplasm] + proton [periplasm] → AM1c-glucuronide (cyclosporine) [cytosol] + proton [cytosol] | several | - | - | -
N-(4-Hydroxyphenyl)Propanamide Glucuronide (AM5 Glucuronide) diffusion extracellular to periplasm | N-(4-Hydroxyphenyl)Propanamide Glucuronide (AM5 Glucuronide) [extracellular space] ⇌ N-(4-Hydroxyphenyl)Propanamide Glucuronide (AM5 Glucuronide) [periplasm] | several | - | - | -
Glucuronate transport in via proton symport N-(4-Hydroxyphenyl)Propanamide Glucuronide (AM5 Glucuronide), periplasmatic | N-(4-Hydroxyphenyl)Propanamide Glucuronide (AM5 Glucuronide) [periplasm] + proton [periplasm] → N-(4-Hydroxyphenyl)Propanamide Glucuronide (AM5 Glucuronide) [cytosol] + proton [cytosol] | several | - | - | -
beta-glucuronidase reaction product export N-(4-Hydroxyphenyl)Propanamide (AM5), periplasmatic | N-(4-Hydroxyphenyl)Propanamide (AM5) [cytosol] → N-(4-Hydroxyphenyl)Propanamide (AM5) [periplasm] | several | - | - | -
N-(4-Hydroxyphenyl)Propanamide (AM5) diffusion extracellular to periplasm | N-(4-Hydroxyphenyl)Propanamide (AM5) [extracellular space] ⇌ N-(4-Hydroxyphenyl)Propanamide (AM5) [periplasm] | several | - | - | -
Desmethylnoralfentanil Glucuronide (AM6 Glucuronide) diffusion extracellular to periplasm | Desmethylnoralfentanil Glucuronide (AM6 Glucuronide) [extracellular space] ⇌ Desmethylnoralfentanil Glucuronide (AM6 Glucuronide) [periplasm] | several | - | - | -
Glucuronate transport in via proton symport Desmethylnoralfentanil Glucuronide (AM6 Glucuronide), periplasmatic | Desmethylnoralfentanil Glucuronide (AM6 Glucuronide) [periplasm] + proton [periplasm] → Desmethylnoralfentanil Glucuronide (AM6 Glucuronide) [cytosol] + proton [cytosol] | several | - | - | -
beta-glucuronidase reaction product export Desmethylnoralfentanil (AM6), periplasmatic | Desmethylnoralfentanil (AM6) [cytosol] → Desmethylnoralfentanil (AM6) [periplasm] | several | - | - | -
Desmethylnoralfentanil (AM6) diffusion extracellular to periplasm | Desmethylnoralfentanil (AM6) [extracellular space] ⇌ Desmethylnoralfentanil (AM6) [periplasm] | several | - | - | -
Carboxylamiodarone Glucuronide (M19) diffusion extracellular to periplasm | Carboxylamiodarone Glucuronide (M19) [extracellular space] ⇌ Carboxylamiodarone Glucuronide (M19) [periplasm] | several | - | - | -
Glucuronate transport in via proton symport Carboxylamiodarone Glucuronide (M19), periplasmatic | Carboxylamiodarone Glucuronide (M19) [periplasm] + proton [periplasm] → Carboxylamiodarone Glucuronide (M19) [cytosol] + proton [cytosol] | several | - | - | -
beta-glucuronidase reaction product export Carboxylamiodarone (M12), periplasmatic | Carboxylamiodarone (M12) [cytosol] → Carboxylamiodarone (M12) [periplasm] | several | - | - | -
Carboxylamiodarone (M12) diffusion extracellular to periplasm | Carboxylamiodarone (M12) [extracellular space] ⇌ Carboxylamiodarone (M12) [periplasm] | several | - | - | -
Amiodarone Glucuronide (M16) diffusion extracellular to periplasm | Amiodarone Glucuronide (M16) [extracellular space] ⇌ Amiodarone Glucuronide (M16) [periplasm] | several | - | - | -
Glucuronate transport in via proton symport Amiodarone Glucuronide (M16), periplasmatic | Amiodarone Glucuronide (M16) [periplasm] + proton [periplasm] → Amiodarone Glucuronide (M16) [cytosol] + proton [cytosol] | several | - | - | -
beta-glucuronidase reaction product export Amiodarone, periplasmatic | Amiodarone [cytosol] → Amiodarone [periplasm] | several | - | - | -
Amiodarone diffusion extracellular to periplasm | Amiodarone [extracellular space] ⇌ Amiodarone [periplasm] | several | - | - | -
Amantadine M6 Glucuronide diffusion extracellular to periplasm | Amantadine M6 Glucuronide [extracellular space] ⇌ Amantadine M6 Glucuronide [periplasm] | several | - | - | -
Glucuronate transport in via proton symport Amantadine M6 Glucuronide, periplasmatic | Amantadine M6 Glucuronide [periplasm] + proton [periplasm] → Amantadine M6 Glucuronide [cytosol] + proton [cytosol] | several | - | - | -
beta-glucuronidase reaction product export Oxidation Product Of M3 M6, periplasmatic | Oxidation Product Of M3 M6 [cytosol] → Oxidation Product Of M3 M6 [periplasm] | several | - | - | -
Oxidation Product Of M3 M6 diffusion extracellular to periplasm | Oxidation Product Of M3 M6 [extracellular space] ⇌ Oxidation Product Of M3 M6 [periplasm] | several | - | - | -
4-Aminobenzoylglycine Glucuronide diffusion extracellular to periplasm | 4-Aminobenzoylglycine Glucuronide [extracellular space] ⇌ 4-Aminobenzoylglycine Glucuronide [periplasm] | several | - | - | -
Glucuronate transport in via proton symport 4-Aminobenzoylglycine Glucuronide, periplasmatic | 4-Aminobenzoylglycine Glucuronide [periplasm] + proton [periplasm] → 4-Aminobenzoylglycine Glucuronide [cytosol] + proton [cytosol] | several | - | - | -
beta-glucuronidase reaction product export 4-Aminobenzoylglycine, periplasmatic | 4-Aminobenzoylglycine [cytosol] → 4-Aminobenzoylglycine [periplasm] | several | - | - | -
4-Aminobenzoylglycine diffusion extracellular to periplasm | 4-Aminobenzoylglycine [extracellular space] ⇌ 4-Aminobenzoylglycine [periplasm] | several | - | - | -
7-Amino Nitrozepam diffusion extracellular to periplasm | 7-Amino Nitrozepam [extracellular space] ⇌ 7-Amino Nitrozepam [periplasm] | several | - | - | -
L-arabinose diffusion extracellular to periplasm | L-arabinose [extracellular space] ⇌ L-arabinose [periplasm] | several | - | - | -
L-arabinose transport via ABC system, periplasmatic | L-arabinose [periplasm] + ATP [cytosol] + Water [cytosol] → ADP [cytosol] + L-arabinose [cytosol] + proton [cytosol] + hydrogenphosphate [cytosol] | several | 3.6.3.17 | - | -
L-arabinose transport via proton symport, periplasmatic | L-arabinose [periplasm] + proton [periplasm] ⇌ L-arabinose [cytosol] + proton [cytosol] | several | - | - | -
Arbutin diffusion extracellular to periplasm | Arbutin [extracellular space] ⇌ Arbutin [periplasm] | several | - | - | -
arbutin transport via PEP:Pyr PTS, periplasmatic | Arbutin [periplasm] + Phosphoenolpyruvate [cytosol] → Arbutin 6-phosphate [cytosol] + Pyruvate [cytosol] | several | - | - | -
L-arginine diffusion extracellular to periplasm | L-arginine [extracellular space] ⇌ L-arginine [periplasm] | several | - | - | -
Y+Lat2 Utilized Transport, periplasmatic | L-arginine [periplasm] + Ornithine [cytosol] ⇌ L-arginine [cytosol] + Ornithine [periplasm] | several | - | - | -
ornithine transport via ABC system, periplasmatic | ATP [cytosol] + Water [cytosol] + Ornithine [periplasm] → ADP [cytosol] + proton [cytosol] + Ornithine [cytosol] + hydrogenphosphate [cytosol] | several | 3.6.3.21 | - | -
putrescine/ornithine antiporter, periplasmatic | Ornithine [cytosol] + Putrescine [periplasm] ⇌ Ornithine [periplasm] + Putrescine [cytosol] | several | - | - | -
Ornithine diffusion extracellular to periplasm | Ornithine [extracellular space] ⇌ Ornithine [periplasm] | several | - | - | -
putrescine excretion (cytosol to extracellular), periplasmatic | Putrescine [cytosol] → Putrescine [periplasm] | several | - | - | -
Putrescine-ABC transport, periplasmatic | ATP [cytosol] + Water [cytosol] + Putrescine [periplasm] → ADP [cytosol] + proton [cytosol] + hydrogenphosphate [cytosol] + Putrescine [cytosol] | several | 3.6.3.31 | - | -
putrescine transport in via proton symport, periplasmatic | proton [periplasm] + Putrescine [periplasm] → proton [cytosol] + Putrescine [cytosol] | several | - | - | -
Putrescine diffusion extracellular to periplasm | Putrescine [extracellular space] ⇌ Putrescine [periplasm] | several | - | - | -
L-asparagine diffusion extracellular to periplasm | L-asparagine [extracellular space] ⇌ L-asparagine [periplasm] | several | - | - | -
L-asparagine reversible transport via proton symport, periplasmatic | L-asparagine [periplasm] + proton [periplasm] ⇌ L-asparagine [cytosol] + proton [cytosol] | several | - | - | -
arsenite diffusion extracellular to periplasm | arsenite [extracellular space] ⇌ arsenite [periplasm] | several | - | - | -
arsenite transport via diffusion, periplasmatic | arsenite [periplasm] ⇌ arsenite [cytosol] | several | - | - | -
arsenate diffusion extracellular to periplasm | arsenate [extracellular space] ⇌ arsenate [periplasm] | several | - | - | -
Arsenate transport via permease, periplasmatic | arsenate [periplasm] ⇌ arsenate [cytosol] | several | - | - | -
L-aspartate diffusion extracellular to periplasm | L-aspartate [extracellular space] ⇌ L-aspartate [periplasm] | several | - | - | -
L-aspartate transport via ABC system, periplasmatic | L-aspartate [periplasm] + ATP [cytosol] + Water [cytosol] → ADP [cytosol] + L-aspartate [cytosol] + proton [cytosol] + hydrogenphosphate [cytosol] | several | 3.6.3.21 | - | -
Aspartate transport via proton symport (2 H) irreversible, periplasmatic | L-aspartate [periplasm] + 2 proton [periplasm] → L-aspartate [cytosol] + 2 proton [cytosol] | several | - | - | -
L-asparate transport via proton symport (3 H), periplasmatic | L-aspartate [periplasm] + 3 proton [periplasm] → L-aspartate [cytosol] + 3 proton [cytosol] | several | - | - | -
beta-glucuronidase reaction product export atorvastatin-acid, periplasmatic | atorvastatin-acid [cytosol] → atorvastatin-acid [periplasm] | several | - | - | -
atorvastatin-acid diffusion extracellular to periplasm | atorvastatin-acid [extracellular space] ⇌ atorvastatin-acid [periplasm] | several | - | - | -
atorvastatin-acyl-glucuronide / G2 diffusion extracellular to periplasm | atorvastatin-acyl-glucuronide / G2 [extracellular space] ⇌ atorvastatin-acyl-glucuronide / G2 [periplasm] | several | - | - | -
Glucuronate transport in via proton symport atorvastatin-acyl-glucuronide / G2, periplasmatic | atorvastatin-acyl-glucuronide / G2 [periplasm] + proton [periplasm] → atorvastatin-acyl-glucuronide / G2 [cytosol] + proton [cytosol] | several | - | - | -
atorvastatin-ether-glucuronide -G1 diffusion extracellular to periplasm | atorvastatin-ether-glucuronide -G1 [extracellular space] ⇌ atorvastatin-ether-glucuronide -G1 [periplasm] | several | - | - | -
Glucuronate transport in via proton symport atorvastatin-ether-glucuronide -G1, periplasmatic | atorvastatin-ether-glucuronide -G1 [periplasm] + proton [periplasm] → atorvastatin-ether-glucuronide -G1 [cytosol] + proton [cytosol] | several | - | - | -
atorvastatin-lactone-ether-glucuronide / G3 diffusion extracellular to periplasm | atorvastatin-lactone-ether-glucuronide / G3 [extracellular space] ⇌ atorvastatin-lactone-ether-glucuronide / G3 [periplasm] | several | - | - | -
Glucuronate transport in via proton symport atorvastatin-lactone-ether-glucuronide / G3, periplasmatic | atorvastatin-lactone-ether-glucuronide / G3 [periplasm] + proton [periplasm] → atorvastatin-lactone-ether-glucuronide / G3 [cytosol] + proton [cytosol] | several | - | - | -
beta-glucuronidase reaction product export atorvastatin-lactone, periplasmatic | atorvastatin-lactone [cytosol] → atorvastatin-lactone [periplasm] | several | - | - | -
atorvastatin-lactone diffusion extracellular to periplasm | atorvastatin-lactone [extracellular space] ⇌ atorvastatin-lactone [periplasm] | several | - | - | -
Bis-(P-Hydroxy-Phenyl)-Pyridyl-2-Methane Glucuronide diffusion extracellular to periplasm | Bis-(P-Hydroxy-Phenyl)-Pyridyl-2-Methane Glucuronide [extracellular space] ⇌ Bis-(P-Hydroxy-Phenyl)-Pyridyl-2-Methane Glucuronide [periplasm] | several | - | - | -
Glucuronate transport in via proton symport Bis-(P-Hydroxy-Phenyl)-Pyridyl-2-Methane Glucuronide, periplasmatic | Bis-(P-Hydroxy-Phenyl)-Pyridyl-2-Methane Glucuronide [periplasm] + proton [periplasm] → Bis-(P-Hydroxy-Phenyl)-Pyridyl-2-Methane Glucuronide [cytosol] + proton [cytosol] | several | - | - | -
beta-glucuronidase reaction product export (Bis-(P-Hydroxyphenyl)-Pyridyl-2-Methane, periplasmatic | (Bis-(P-Hydroxyphenyl)-Pyridyl-2-Methane [cytosol] → (Bis-(P-Hydroxyphenyl)-Pyridyl-2-Methane [periplasm] | several | - | - | -
(Bis-(P-Hydroxyphenyl)-Pyridyl-2-Methane diffusion extracellular to periplasm | (Bis-(P-Hydroxyphenyl)-Pyridyl-2-Methane [extracellular space] ⇌ (Bis-(P-Hydroxyphenyl)-Pyridyl-2-Methane [periplasm] | several | - | - | -
beta-glucuronidase reaction product export BILR 355, periplasmatic | BILR 355 [cytosol] → BILR 355 [periplasm] | several | - | - | -
BILR 355 diffusion extracellular to periplasm | BILR 355 [extracellular space] ⇌ BILR 355 [periplasm] | several | - | - | -
BILR M10 diffusion extracellular to periplasm | BILR M10 [extracellular space] ⇌ BILR M10 [periplasm] | several | - | - | -
Glucuronate transport in via proton symport BILR M10, periplasmatic | BILR M10 [periplasm] + proton [periplasm] → BILR M10 [cytosol] + proton [cytosol] | several | - | - | -
BILR M12 diffusion extracellular to periplasm | BILR M12 [extracellular space] ⇌ BILR M12 [periplasm] | several | - | - | -
Glucuronate transport in via proton symport BILR M12, periplasmatic | BILR M12 [periplasm] + proton [periplasm] → BILR M12 [cytosol] + proton [cytosol] | several | - | - | -
beta-glucuronidase reaction product export BILR M14, periplasmatic | BILR M14 [cytosol] → BILR M14 [periplasm] | several | - | - | -
BILR M14 diffusion extracellular to periplasm | BILR M14 [extracellular space] ⇌ BILR M14 [periplasm] | several | - | - | -
BILR M15 diffusion extracellular to periplasm | BILR M15 [extracellular space] ⇌ BILR M15 [periplasm] | several | - | - | -
Glucuronate transport in via proton symport BILR M15, periplasmatic | BILR M15 [periplasm] + proton [periplasm] → BILR M15 [cytosol] + proton [cytosol] | several | - | - | -
BILR M16 diffusion extracellular to periplasm | BILR M16 [extracellular space] ⇌ BILR M16 [periplasm] | several | - | - | -
Glucuronate transport in via proton symport BILR M16, periplasmatic | BILR M16 [periplasm] + proton [periplasm] → BILR M16 [cytosol] + proton [cytosol] | several | - | - | -
beta-glucuronidase reaction product export BILR M7, periplasmatic | BILR M7 [cytosol] → BILR M7 [periplasm] | several | - | - | -
BILR M7 diffusion extracellular to periplasm | BILR M7 [extracellular space] ⇌ BILR M7 [periplasm] | several | - | - | -
Bosentan Glucuronide diffusion extracellular to periplasm | Bosentan Glucuronide [extracellular space] ⇌ Bosentan Glucuronide [periplasm] | several | - | - | -
Glucuronate transport in via proton symport Bosentan Glucuronide, periplasmatic | Bosentan Glucuronide [periplasm] + proton [periplasm] → Bosentan Glucuronide [cytosol] + proton [cytosol] | several | - | - | -
beta-glucuronidase reaction product export Bosentan, periplasmatic | Bosentan [cytosol] → Bosentan [periplasm] | several | - | - | -
Bosentan diffusion extracellular to periplasm | Bosentan [extracellular space] ⇌ Bosentan [periplasm] | several | - | - | -
Biotin diffusion extracellular to periplasm | Biotin [extracellular space] ⇌ Biotin [periplasm] | several | - | - | -
Biotin uptake via permease (reversible), periplasmatic | Biotin [periplasm] ⇌ Biotin [cytosol] | several | - | - | -
butanesulfonate diffusion extracellular to periplasm | butanesulfonate [extracellular space] ⇌ butanesulfonate [periplasm] | several | - | - | -
butanesulfonate transport via ABC system, periplasmatic | ATP [cytosol] + butanesulfonate [periplasm] + Water [cytosol] → ADP [cytosol] + butanesulfonate [cytosol] + proton [cytosol] + hydrogenphosphate [cytosol] | several | - | - | -
butyrate diffusion extracellular to periplasm | Butyrate [extracellular space] ⇌ Butyrate [periplasm] | several | - | - | -
Butyrate Transport via Proton Symport, Reversible, periplasmatic | Butyrate [periplasm] + proton [periplasm] ⇌ Butyrate [cytosol] + proton [cytosol] | several | - | - | -
Benzamide transport via proton symport, periplasm | Benzamide [periplasm] + proton [periplasm] ⇌ Benzamide [cytosol] + proton [cytosol] | several | - | - | -
Benzoic Acid Glucuronide diffusion extracellular to periplasm | Benzoic Acid Glucuronide [extracellular space] ⇌ Benzoic Acid Glucuronide [periplasm] | several | - | - | -
Glucuronate transport in via proton symport Benzoic Acid Glucuronide, periplasmatic | Benzoic Acid Glucuronide [periplasm] + proton [periplasm] → Benzoic Acid Glucuronide [cytosol] + proton [cytosol] | several | - | - | -
beta-glucuronidase reaction product export Benzoate, periplasmatic | benzoate [cytosol] → benzoate [periplasm] | several | - | - | -
benzoate diffusion extracellular to periplasm | benzoate [extracellular space] ⇌ benzoate [periplasm] | several | - | - | -
chenodeoxycholate diffusion extracellular to periplasm | chenodeoxycholate [extracellular space] ⇌ chenodeoxycholate [periplasm] | several | - | - | -
Bile acid transport, chenodeoxycholate, periplasmatic | chenodeoxycholate [periplasm] + proton [periplasm] ⇌ chenodeoxycholate [cytosol] + proton [cytosol] | several | - | - | -
calcium(2+) diffusion extracellular to periplasm | calcium(2+) [extracellular space] ⇌ calcium(2+) [periplasm] | several | 3.6.3.8 | - | -
Calcium transport via proton antiport, irreversible, periplasmatic | calcium(2+) [periplasm] + proton [cytosol] → calcium(2+) [cytosol] + proton [periplasm] | several | - | - | -
S-carboxy ibuprofen glucuronide diffusion extracellular to periplasm | S-carboxy ibuprofen glucuronide [extracellular space] ⇌ S-carboxy ibuprofen glucuronide [periplasm] | several | - | - | -
Glucuronate transport in via proton symport (in),S-carboxy ibuprofen glucuronide, periplasmatic | S-carboxy ibuprofen glucuronide [periplasm] + proton [periplasm] → S-carboxy ibuprofen glucuronide [cytosol] + proton [cytosol] | several | - | - | -
beta-glucuronidase reaction product export,S-carboxy ibuprofen, periplasmatic | S-carboxy ibuprofen [cytosol] → S-carboxy ibuprofen [periplasm] | several | - | - | -
S-carboxy ibuprofen diffusion extracellular to periplasm | S-carboxy ibuprofen [extracellular space] ⇌ S-carboxy ibuprofen [periplasm] | several | - | - | -
Cob(I)alamin diffusion extracellular to periplasm | Cob(I)alamin [extracellular space] ⇌ Cob(I)alamin [periplasm] | several | - | - | -
Cob(1)alamin transport via ABC system, periplasmatic | ATP [cytosol] + Cob(I)alamin [periplasm] + Water [cytosol] → ADP [cytosol] + Cob(I)alamin [cytosol] + proton [cytosol] + hydrogenphosphate [cytosol] | several | 3.6.3.33 | - | -
Cobalamin secretion, periplasmatic | Cob(I)alamin [cytosol] → Cob(I)alamin [periplasm] | several | - | - | -
Cob(II)alamin diffusion extracellular to periplasm | Cob(II)alamin [extracellular space] ⇌ Cob(II)alamin [periplasm] | several | - | - | -
Cob(II)alamin transport via ABC system, periplasmatic | ATP [cytosol] + Cob(II)alamin [periplasm] + Water [cytosol] → ADP [cytosol] + Cob(II)alamin [cytosol] + proton [cytosol] + hydrogenphosphate [cytosol] | several | - | - | -
Carbamazepine Glucuronide diffusion extracellular to periplasm | Carbamazepine Glucuronide [extracellular space] ⇌ Carbamazepine Glucuronide [periplasm] | several | - | - | -
Glucuronate transport in via proton symport Carbamazepine Glucuronide, periplasmatic | Carbamazepine Glucuronide [periplasm] + proton [periplasm] → Carbamazepine Glucuronide [cytosol] + proton [cytosol] | several | - | - | -
beta-glucuronidase reaction product export Carbamazepine, periplasmatic | Carbamazepine [cytosol] → Carbamazepine [periplasm] | several | - | - | -
Carbamazepine diffusion extracellular to periplasm | Carbamazepine [extracellular space] ⇌ Carbamazepine [periplasm] | several | - | - | -
cadmium transport out via ABC system, periplasmatic | ATP [cytosol] + Cadmium [cytosol] + Water [cytosol] → ADP [cytosol] + Cadmium [periplasm] + proton [cytosol] + hydrogenphosphate [cytosol] | several | - | - | -
Cadmium diffusion extracellular to periplasm | Cadmium [extracellular space] ⇌ Cadmium [periplasm] | several | - | - | -
CD6168 Glucuronide diffusion extracellular to periplasm | CD6168 Glucuronide [extracellular space] ⇌ CD6168 Glucuronide [periplasm] | several | - | - | -
Glucuronate transport in via proton symport CD6168 Glucuronide, periplasmatic | CD6168 Glucuronide [periplasm] + proton [periplasm] → CD6168 Glucuronide [cytosol] + proton [cytosol] | several | - | - | -
beta-glucuronidase reaction product export CD6168, periplasmatic | CD6168 [cytosol] → CD6168 [periplasm] | several | - | - | -
CD6168 diffusion extracellular to periplasm | CD6168 [extracellular space] ⇌ CD6168 [periplasm] | several | - | - | -
L-cysteinylglycine diffusion extracellular to periplasm | L-cysteinylglycine [extracellular space] ⇌ L-cysteinylglycine [periplasm] | several | - | - | -
L-cysteinylglycine transport via ABC system, periplasmatic | ATP [cytosol] + L-cysteinylglycine [periplasm] + Water [cytosol] → ADP [cytosol] + L-cysteinylglycine [cytosol] + proton [cytosol] + hydrogenphosphate [cytosol] | several | - | - | -
Chloramphenicol 3-Glucuronide diffusion extracellular to periplasm | Chloramphenicol 3-Glucuronide [extracellular space] ⇌ Chloramphenicol 3-Glucuronide [periplasm] | several | - | - | -
Glucuronate transport in via proton symport Chloramphenicol 3-Glucuronide, periplasmatic | Chloramphenicol 3-Glucuronide [periplasm] + proton [periplasm] → Chloramphenicol 3-Glucuronide [cytosol] + proton [cytosol] | several | - | - | -
beta-glucuronidase reaction product export Chloramphenicol, periplasmatic | Chloramphenicol [cytosol] → Chloramphenicol [periplasm] | several | - | - | -
Chloramphenicol diffusion extracellular to periplasm | Chloramphenicol [extracellular space] ⇌ Chloramphenicol [periplasm] | several | - | - | -
Cholate diffusion extracellular to periplasm | Cholate [extracellular space] ⇌ Cholate [periplasm] | several | - | - | -
Bile acid transport, cholate, periplasmatic | Cholate [periplasm] + proton [periplasm] ⇌ Cholate [cytosol] + proton [cytosol] | several | - | - | -
Choline diffusion extracellular to periplasm | Choline [extracellular space] ⇌ Choline [periplasm] | several | - | - | -
choline transport via proton symport, reversible, periplasmatic | Choline [periplasm] + proton [periplasm] ⇌ Choline [cytosol] + proton [cytosol] | several | - | - | -
Citrate diffusion extracellular to periplasm | Citrate [extracellular space] ⇌ Citrate [periplasm] | several | - | - | -
Citrate transport via succinate antiport, periplasmatic | Citrate [periplasm] + Succinate [cytosol] ⇌ Citrate [cytosol] + Succinate [periplasm] | several | - | - | -
succinate transport via proton symport (2 H), periplasmatic | 2 proton [periplasm] + Succinate [periplasm] → 2 proton [cytosol] + Succinate [cytosol] | several | - | - | -
Succinate transport via diffusion, periplasmatic | Succinate [cytosol] ⇌ Succinate [periplasm] | several | - | - | -
Succintate transport via proton symport (3 H), periplasmatic | 3 proton [periplasm] + Succinate [periplasm] → 3 proton [cytosol] + Succinate [cytosol] | several | - | - | -
Succinate diffusion extracellular to periplasm | Succinate [extracellular space] ⇌ Succinate [periplasm] | several | - | - | -
iron (III) dicitrate transport via ABC system, periplasmatic | ATP [cytosol] + 2 Citrate [periplasm] + Fe3+ [periplasm] + Water [cytosol] → ADP [cytosol] + 2 Citrate [cytosol] + Fe3+ [cytosol] + proton [cytosol] + hydrogenphosphate [cytosol] | several | - | - | -
Carboxycelecoxib Glucuronide diffusion extracellular to periplasm | Carboxycelecoxib Glucuronide [extracellular space] ⇌ Carboxycelecoxib Glucuronide [periplasm] | several | - | - | -
Glucuronate transport in via proton symport Carboxycelecoxib Glucuronide, periplasmatic | Carboxycelecoxib Glucuronide [periplasm] + proton [periplasm] → Carboxycelecoxib Glucuronide [cytosol] + proton [cytosol] | several | - | - | -
beta-glucuronidase reaction product export Carboxycelecoxib, periplasmatic | Carboxycelecoxib [cytosol] → Carboxycelecoxib [periplasm] | several | - | - | -
Carboxycelecoxib diffusion extracellular to periplasm | Carboxycelecoxib [extracellular space] ⇌ Carboxycelecoxib [periplasm] | several | - | - | -
Celecoxib Glucuronide diffusion extracellular to periplasm | Celecoxib Glucuronide [extracellular space] ⇌ Celecoxib Glucuronide [periplasm] | several | - | - | -
Glucuronate transport in via proton symport Celecoxib Glucuronide, periplasmatic | Celecoxib Glucuronide [periplasm] + proton [periplasm] → Celecoxib Glucuronide [cytosol] + proton [cytosol] | several | - | - | -
beta-glucuronidase reaction product export Celecoxib, periplasmatic | Celecoxib [cytosol] → Celecoxib [periplasm] | several | - | - | -
Celecoxib diffusion extracellular to periplasm | Celecoxib [extracellular space] ⇌ Celecoxib [periplasm] | several | - | - | -
beta-glucuronidase reaction product export Clopidogrel Carboxylic Acid, periplasmatic | Clopidogrel Carboxylic Acid [cytosol] → Clopidogrel Carboxylic Acid [periplasm] | several | - | - | -
Clopidogrel Carboxylic Acid diffusion extracellular to periplasm | Clopidogrel Carboxylic Acid [extracellular space] ⇌ Clopidogrel Carboxylic Acid [periplasm] | several | - | - | -
Clopidogrel Acyl-Beta-D-Glucuronide diffusion extracellular to periplasm | Clopidogrel Acyl-Beta-D-Glucuronide [extracellular space] ⇌ Clopidogrel Acyl-Beta-D-Glucuronide [periplasm] | several | - | - | -
Glucuronate transport in via proton symport Clopidogrel Acyl-Beta-D-Glucuronide, periplasmatic | Clopidogrel Acyl-Beta-D-Glucuronide [periplasm] + proton [periplasm] → Clopidogrel Acyl-Beta-D-Glucuronide [cytosol] + proton [cytosol] | several | - | - | -
Chloride diffusion extracellular to periplasm | Chloride [extracellular space] ⇌ Chloride [periplasm] | several | - | - | -
Major Facilitator(MFS) TCDB:2.A.1.14.6, periplasmatic | Chloride [periplasm] ⇌ Chloride [cytosol] | several | - | - | -
carbon dioxide diffusion extracellular to periplasm | Carbon dioxide [extracellular space] ⇌ Carbon dioxide [periplasm] | several | - | - | -
CO2 Transporter via Diffusion, periplasmatic | Carbon dioxide [periplasm] ⇌ Carbon dioxide [cytosol] | several | - | - | -
Co2+ diffusion extracellular to periplasm | Co2+ [extracellular space] ⇌ Co2+ [periplasm] | several | - | - | -
cobalt transport in/out via permease (no H+), periplasmatic | Co2+ [cytosol] ⇌ Co2+ [periplasm] | several | - | - | -
L-Carnitine diffusion extracellular to periplasm | L-Carnitine [extracellular space] ⇌ L-Carnitine [periplasm] | several | - | - | -
Carnitine/butyrobetaine antiporter, periplasmatic | L-Carnitine [periplasm] + gamma-butyrobetaine [cytosol] ⇌ L-Carnitine [cytosol] + gamma-butyrobetaine [periplasm] | several | - | - | -
gamma-butyrobetaine diffusion extracellular to periplasm | gamma-butyrobetaine [extracellular space] ⇌ gamma-butyrobetaine [periplasm] | several | - | - | -
beta-glucuronidase reaction product export cerivastatin-M1, periplasmatic | cerivastatin-M1 [cytosol] → cerivastatin-M1 [periplasm] | several | - | - | -
cerivastatin-M1 diffusion extracellular to periplasm | cerivastatin-M1 [extracellular space] ⇌ cerivastatin-M1 [periplasm] | several | - | - | -